Biosynthesis of unsaturated fatty acids - Leptospira interrogans serovar Lai 56601
KEGG pathway lil01040
Organism: Leptospira interrogans serovar Lai 56601 (Prokaryotes > Bacteria > Spirochaetota > Leptospira)
Projected from a reference pathway through KEGG orthologs, so not all of it need apply to this organism.
Class: Metabolism > Lipid metabolism

## Reactions
Palmitoyl-CoA => Hexadecanoic acid. Palmitoyl-CoA + H2O <=> CoA + Hexadecanoic acid (R01274, EC 3.1.2.2, 3.1.2.-). Catalysed by acyl-CoA thioesterase I: tesA (LA_2562), LA_0397.
Stearoyl-CoA => Oleoyl-CoA. Stearoyl-CoA + 2 Ferrocytochrome b5 + Oxygen + 2 H+ <=> Oleoyl-CoA + 2 Ferricytochrome b5 + 2 H2O (R02222, EC 1.14.19.1). Catalysed by stearoyl-CoA desaturase (Delta-9 desaturase): ole1 (LB_068).
Palmitoyl-CoA => Palmitoleoyl-CoA. Palmitoyl-CoA + 2 Ferrocytochrome b5 + Oxygen + 2 H+ <=> Palmitoleoyl-CoA + 2 Ferricytochrome b5 + 2 H2O (R12173, EC 1.14.19.1). Catalysed by stearoyl-CoA desaturase (Delta-9 desaturase): ole1.
